One subsystem of AGORA2 Escherichia coli KTE232, a genome-scale metabolic model of Escherichia coli KTE232, version 2.01: 20 reactions and 16 genes.

1. 1-deoxy-D-xylulose 5-phosphate synthase, EC 4.1.3.37
   Glyceraldehyde 3-phosphate + H+ + Pyruvate -> CO2 + 1-deoxy-D-xylulose 5-phosphate  (cytosol)
   Genes: 1169365.3.549.peg

2. 1-deoxy-D-xylulose reductoisomerase, reversible, EC 1.1.1.267
   1-deoxy-D-xylulose 5-phosphate + H+ + NADPH <-> 2-C-methyl-D-erythritol 4-phosphate + NADP+  (cytosol)
   Genes: WGQ_RS21020 or WP_000811923.1

3. 2-C-methyl-D-erythritol 4-phosphate cytidylyltransferase, EC 2.7.7.60
   2-C-methyl-D-erythritol 4-phosphate + CTP + H+ -> 4-(cytidine 5-diphospho)-2-C-methyl-D-erythritol + Diphosphate  (cytosol)
   Genes: WGQ_RS08125 or WP_000246138.1

4. 4-(cytidine 5-diphospho)-2-C-methyl-D-erythritol kinase, EC 2.7.1.148
   4-(cytidine 5-diphospho)-2-C-methyl-D-erythritol + ATP -> 2-phospho-4-(cytidine 5-diphospho)-2-C-methyl-D-erythritol + ADP + H+  (cytosol)
   Genes: WGQ_RS15715

5. 2-C-methyl-D-erythritol 2,4-cyclodiphosphate synthase, EC 4.6.1.12
   2-phospho-4-(cytidine 5-diphospho)-2-C-methyl-D-erythritol -> 2-C-methyl-D-erythritol 2,4-cyclodiphosphate + CMP  (cytosol)
   Genes: WGQ_RS08130 or WP_001219242.1

6. 2C-methyl-D-erythritol 2,4 cyclodiphosphate dehydratase, EC 1.17.7.1
   2-C-methyl-D-erythritol 2,4-cyclodiphosphate + NADH -> 1-hydroxy-2-methyl-2-(E)-butenyl 4-diphosphate + H2O + NAD+  (cytosol)
   Genes: WGQ_RS09160

7. 1-hydroxy-2-methyl-2-(E)-butenyl 4-diphosphate reductase (dmpp), EC 1.17.1.2
   1-hydroxy-2-methyl-2-(E)-butenyl 4-diphosphate + H+ + NADH -> Dimethylallyl diphosphate + H2O + NAD+  (cytosol)
   Genes: WP_001166389.1 or WGQ_RS21725

8. Dimethylallyl-diphosphate:aspulvinone-E dimethylallyltransferase
   Aspulvinone E + 2 Dimethylallyl diphosphate <-> Aspulvinone H + 2 Diphosphate  (cytosol)
   Genes: WGQ_RS01620

9. 4-hydroxy-3-methylbut-2-enyl diphosphate reductase (NADP), reversible, EC 1.17.1.2
   1-hydroxy-2-methyl-2-(E)-butenyl 4-diphosphate + H+ + NADPH <-> Dimethylallyl diphosphate + H2O + NADP+  (cytosol)
   Genes: WP_001166389.1 or WGQ_RS21725

10. dimethylallyl-diphosphate:leachianone-G 2-dimethylallyltransferase
   Dimethylallyl diphosphate + Leachianone G <-> Diphosphate + Sophoraflavanone G  (cytosol)
   Genes: WGQ_RS00930

11. dimethylallyl-diphosphate:naringenin 8-dimethylallyltransferase
   Dimethylallyl diphosphate + Naringenin <-> Flavaprenin + Diphosphate  (cytosol)
   Genes: WGQ_RS02130

12. 1-hydroxy-2-methyl-2-(E)-butenyl 4-diphosphate reductase (ipdp), EC 1.17.1.2
   1-hydroxy-2-methyl-2-(E)-butenyl 4-diphosphate + H+ + NADH -> H2O + Isopentenyl diphosphate + NAD+  (cytosol)
   Genes: WP_001166389.1 or WGQ_RS21725

13. geranylgeranyltranstransferase, EC 2.5.1.81
   2-trans,6-trans,10-trans-geranylgeranyl diphosphate(3-) + Isopentenyl diphosphate -> all-trans-Pentaprenyl diphosphate + Diphosphate  (cytosol)
   Genes: WGQ_RS05870

14. trans-pentaprenyltranstransferase, EC 2.5.1.90
   Isopentenyl diphosphate + all-trans-Pentaprenyl diphosphate -> all-trans-Hexaprenyl diphosphate + Diphosphate  (cytosol)
   Genes: WGQ_RS05870

15. trans-hexaprenyltranstransferase, EC 2.5.1.30
   all-trans-Hexaprenyl diphosphate + Isopentenyl diphosphate -> all-trans-Heptaprenyl diphosphate + Diphosphate  (cytosol)
   Genes: WGQ_RS05870

16. all-trans-Heptaprenyltransferase, EC 2.5.1.90
   all-trans-Heptaprenyl diphosphate + Isopentenyl diphosphate -> all-trans-Octaprenyl diphosphate + Diphosphate  (cytosol)
   Genes: WGQ_RS05870

17. prenyl transferase, EC 2.5.1.30
   Farnesyl diphosphate + 4 Isopentenyl diphosphate -> all-trans-Heptaprenyl diphosphate + 4 Diphosphate  (cytosol)

18. isopentenyl-diphosphateNAD(P)+ oxidoreductase, EC 1.17.1.2
   1-hydroxy-2-methyl-2-(E)-butenyl 4-diphosphate + H+ + NADPH -> H2O + Isopentenyl diphosphate + NADP+  (cytosol)
   Genes: WP_001166389.1 or WGQ_RS21725

19. S-prenyl-L-cysteine:oxygen oxidoreductase
   H2O + O2 + Prenyl-L-cysteine -> L-cysteine + Hydrogen peroxide + Prenal  (cytosol)
   Genes: WP_001295196.1

20. solanesyl-diphosphate:4-hydroxybenzoate nonaprenyltransferase
   4-hydroxybenzoate + all-trans-Nonaprenyl diphosphate; solanesyl diphosphate <-> Nonaprenyl-4-hydroxybenzoate + Diphosphate  (cytosol)
   Genes: WGQ_RS01620

Subsystem: Terpenoid backbone biosynthesis